EMBL GEMs Clostridium botulinum BKT015925: Glyoxylate and dicarboxylate metabolism
Organism: Clostridium botulinum BKT015925
3 reactions and 3 genes.
The model file names no subsystems; reactions are grouped by the subsystem or pathway that their identifiers have in BiGG, VMH, KEGG or MetaCyc, so a group may be only a fragment of its pathway.

1. Glycolate oxidase, EC 1.1.3.15
   Glycolate + O2 → Glyoxylate + Hydrogen peroxide  (cytosol)
   Genes: WP_013725011.1

2. Serine-glyoxilate aminotransferase, EC 2.6.1.45
   Glyoxylate + L-Serine ⇌ Glycine + Hydroxypyruvate  (cytosol)
   Genes: WP_019278245.1

3. Glycine oxidase, EC 1.4.3.19, 1.4.3.3
   Glycine + H2O + O2 → Glyoxylate + Hydrogen peroxide + Ammonium  (cytosol)
   Genes: WP_013725612.1

Genes: WP_013725011.1, WP_013725612.1, WP_019278245.1